A KEGG organism pathway
Organism: Streptococcus pyogenes Alab49 (serotype M53) (Prokaryotes > Bacteria > Bacilli > Streptococcus) (part 4 of 4)
The steps and any description are KEGG's general ones. This genome's genes are matched to them by orthology.

[Further reactions]
  D-Galactosamine 6-phosphate <=> D-Tagatose 6-phosphate. D-Galactosamine 6-phosphate + H2O <=> D-Tagatose 6-phosphate + Ammonia (R08365, EC 3.5.99.-). Catalysed by D-galactosamine 6-phosphate deaminase/isomerase: agaS (SPYALAB49_000577).
  D-Tagatose 6-phosphate <=> D-Tagatose 1,6-bisphosphate. D-Tagatose 6-phosphate + ATP <=> D-Tagatose 1,6-bisphosphate + ADP (R03236, EC 2.7.1.11, 2.7.1.144). Catalysed by 6-phosphofructokinase 1: pfkA; tagatose 6-phosphate kinase: SPYALAB49_001625.
  D-Tagatose 1,6-bisphosphate <=> D-Glyceraldehyde 3-phosphate. D-Tagatose 1,6-bisphosphate <=> Glycerone phosphate + D-Glyceraldehyde 3-phosphate (R01069, EC 4.1.2.40). Catalysed by tagatose 1,6-diphosphate aldolase: SPYALAB49_001440, SPYALAB49_001624.
  D-Tagatose 6-phosphate <=> D-Tagatose 1,6-bisphosphate. CTP + D-Tagatose 6-phosphate <=> CDP + D-Tagatose 1,6-bisphosphate (R03237, EC 2.7.1.11). Catalysed by 6-phosphofructokinase 1: pfkA.
  D-Tagatose 6-phosphate <=> D-Tagatose 1,6-bisphosphate. UTP + D-Tagatose 6-phosphate <=> UDP + D-Tagatose 1,6-bisphosphate (R03238, EC 2.7.1.11). Catalysed by 6-phosphofructokinase 1: pfkA.
  D-Tagatose 6-phosphate <=> D-Tagatose 1,6-bisphosphate. ITP + D-Tagatose 6-phosphate <=> IDP + D-Tagatose 1,6-bisphosphate (R03239, EC 2.7.1.11). Catalysed by 6-phosphofructokinase 1: pfkA.
  myo-Inositol 4-phosphate <=> myo-Inositol. myo-Inositol 4-phosphate + H2O <=> myo-Inositol + Orthophosphate (R01186, EC 3.1.3.25). Catalysed by myo-inositol-1(or 4)-monophosphatase: SPYALAB49_000948.
  Glycerone <=> Glycerol. Glycerol + NAD+ <=> Glycerone + NADH + H+ (R01034, EC 1.1.1.6). Catalysed by glycerol dehydrogenase: gldA (SPYALAB49_001723).
  3,4-Dihydroxymandelaldehyde <=> 3,4-Dihydroxyphenylethyleneglycol. 3,4-Dihydroxyphenylethyleneglycol + NAD+ <=> 3,4-Dihydroxymandelaldehyde + NADH + H+ (R04880, EC 1.1.1.1). Catalysed by acetaldehyde dehydrogenase / alcohol dehydrogenase: adh2; alcohol dehydrogenase, propanol-preferring: adhA.
  3'-Phosphoadenylyl sulfate <=> Adenylyl sulfate. 3'-Phosphoadenylyl sulfate + H2O <=> Adenylyl sulfate + Orthophosphate (R00508, EC 3.1.3.7). Catalysed by bifunctional oligoribonuclease and PAP phosphatase NrnA: SPYALAB49_000579.
  Lactose <=> Lactose 6'-phosphate. Protein N(pi)-phospho-L-histidine + Lactose <=> Protein histidine + Lactose 6'-phosphate (R04393, EC 2.7.1.207). Catalysed by lactose PTS system EIIA component: lacF (SPYALAB49_001623); lactose PTS system EIICB component: lacE (SPYALAB49_001622).
  Lactose 6'-phosphate <=> D-Galactose 6-phosphate. Lactose 6'-phosphate + H2O <=> beta-D-Glucose + D-Galactose 6-phosphate (R03256, EC 3.2.1.85). Catalysed by 6-phospho-beta-galactosidase: lacG (SPYALAB49_001621).
  D-Galactose 6-phosphate <=> D-Tagatose 6-phosphate (R03240, EC 5.3.1.26). Catalysed by galactose-6-phosphate isomerase: SPYALAB49_001442, SPYALAB49_001443, SPYALAB49_001626, SPYALAB49_001627.
  Raffinose <=> Melibiose. Raffinose + H2O <=> Melibiose + D-Fructose (R02410, EC 3.2.1.26). Catalysed by beta-fructofuranosidase: scrB.
  Stachyose <=> D-Gal alpha 1->6D-Gal alpha 1->6D-Glucose. Stachyose + H2O <=> D-Gal alpha 1->6D-Gal alpha 1->6D-Glucose + D-Fructose (R03635, EC 3.2.1.26). Catalysed by beta-fructofuranosidase: scrB.
  sn-Glycerol 3-phosphate <=> Glycerone phosphate. sn-Glycerol 3-phosphate + NAD+ <=> Glycerone phosphate + NADH + H+ (R00842, EC 1.1.1.94). Catalysed by glycerol-3-phosphate dehydrogenase (NAD(P)+): gpsA (SPYALAB49_000227).
  sn-Glycerol 3-phosphate <=> Glycerone phosphate. sn-Glycerol 3-phosphate + NADP+ <=> Glycerone phosphate + NADPH + H+ (R00844, EC 1.1.1.94). Catalysed by glycerol-3-phosphate dehydrogenase (NAD(P)+): gpsA.
  sn-Glycerol 3-phosphate <=> Glycerone phosphate. sn-Glycerol 3-phosphate + Oxygen <=> Glycerone phosphate + Hydrogen peroxide (R00846, EC 1.1.3.21). Catalysed by alpha-glycerophosphate oxidase: glpO (SPYALAB49_001423).
  sn-Glycerol 3-phosphate <=> Glycerol. ATP + Glycerol <=> ADP + sn-Glycerol 3-phosphate (R00847, EC 2.7.1.30). Catalysed by glycerol kinase: glpK (SPYALAB49_001424).
  sn-Glycerol 3-phosphate <=> 1-Acyl-sn-glycerol 3-phosphate. Acyl phosphate + sn-Glycerol 3-phosphate <=> 1-Acyl-sn-glycerol 3-phosphate + Orthophosphate (R12241, EC 2.3.1.275). Catalysed by acyl phosphate:glycerol-3-phosphate acyltransferase: plsY (SPYALAB49_000737).
  1,2-Diacyl-sn-glycerol <=> Phosphatidate. ATP + 1,2-Diacyl-sn-glycerol <=> ADP + Phosphatidate (R02240, EC 2.7.1.107). Catalysed by diacylglycerol kinase (ATP): dagK (SPYALAB49_000602).
  Diglucosyldiacylglycerol <=> Glycerophosphoglycoglycerolipid. Phosphatidylglycerol + Diglucosyldiacylglycerol <=> 1,2-Diacyl-sn-glycerol + Glycerophosphoglycoglycerolipid (R05081, EC 2.7.8.20). Catalysed by lipoteichoic acid synthase: SPYALAB49_000651.
  1,2-Diacyl-sn-glycerol <=> 1,2-Diacyl-3-alpha-D-glucosyl-sn-glycerol. UDP-glucose + 1,2-Diacyl-sn-glycerol <=> UDP + 1,2-Diacyl-3-alpha-D-glucosyl-sn-glycerol (R10850, EC 2.4.1.337). Catalysed by 1,2-diacylglycerol 3-alpha-glucosyltransferase: SPYALAB49_000467.
  1,2-Diacyl-3-alpha-D-glucosyl-sn-glycerol <=> alpha-Kojibiosyldiacylglycerol. UDP-glucose + 1,2-Diacyl-3-alpha-D-glucosyl-sn-glycerol <=> UDP + alpha-Kojibiosyldiacylglycerol (R05164, EC 2.4.1.208). Catalysed by 1,2-diacylglycerol-3-alpha-glucose alpha-1,2-glucosyltransferase: SPYALAB49_000466.
  alpha-Kojibiosyldiacylglycerol <=> Glycerophosphoglycoglycerolipid. Phosphatidylglycerol + alpha-Kojibiosyldiacylglycerol <=> 1,2-Diacyl-sn-glycerol + Glycerophosphoglycoglycerolipid (R10849, EC 2.7.8.20). Catalysed by lipoteichoic acid synthase: SPYALAB49_000651.
  N-Acetyl-D-glucosamine 6-phosphate <=> D-Glucosamine 6-phosphate. N-Acetyl-D-glucosamine 6-phosphate + H2O <=> D-Glucosamine 6-phosphate + Acetate (R02059, EC 3.5.1.25). Catalysed by N-acetylglucosamine-6-phosphate deacetylase: nagA (SPYALAB49_001432).
  N-Acetyl-D-glucosamine 6-phosphate <=> N-Acetyl-D-mannosamine 6-phosphate (R02087, EC 5.1.3.9). Catalysed by N-acylglucosamine-6-phosphate 2-epimerase: nanE (SPYALAB49_000245).
  CDP-diacylglycerol <=> Phosphatidylglycerophosphate. CDP-diacylglycerol + sn-Glycerol 3-phosphate <=> CMP + Phosphatidylglycerophosphate (R01801, EC 2.7.8.5). Catalysed by CDP-diacylglycerol---glycerol-3-phosphate 3-phosphatidyltransferase: pgsA (SPYALAB49_001849).
  Phosphatidylglycerophosphate <=> Phosphatidylglycerol. Phosphatidylglycerophosphate + H2O <=> Phosphatidylglycerol + Orthophosphate (R02029, EC 3.1.3.27). Catalysed by phosphatidylglycerophosphatase: SPYALAB49_000293.
  Cardiolipin <=> Phosphatidylglycerol. 2 Phosphatidylglycerol <=> Cardiolipin + Glycerol (R07390, EC 2.7.8.-). Catalysed by cardiolipin synthase A/B: family.
  D-Glucose 6-phosphate <=> D-Glucose. ATP + D-Glucose <=> ADP + D-Glucose 6-phosphate (R00299, EC 2.7.1.2). Catalysed by glucokinase: glcK.
  D-Glucose 6-phosphate <=> D-Fructose 6-phosphate (R00771, EC 5.3.1.9). Catalysed by glucose-6-phosphate isomerase: pgi.
  Cys-Gly <=> Glycine + L-Cysteine. Cys-Gly + H2O <=> L-Cysteine + Glycine (R00899, EC 3.4.11.2). Catalysed by aminopeptidase N: pepN (SPYALAB49_000940).
  R-S-Cysteinylglycine <=> S-Substituted L-cysteine. R-S-Cysteinylglycine + H2O <=> S-Substituted L-cysteine + Glycine (R04951, EC 3.4.11.2). Catalysed by aminopeptidase N: pepN.
  Glutathione disulfide <=> Glutathione. 2 Glutathione + NADP+ <=> Glutathione disulfide + NADPH + H+ (R00115, EC 1.8.1.7). Catalysed by glutathione reductase (NADPH): gor (SPYALAB49_000656).
  Glutathione disulfide <=> Glutathione. Hydrogen peroxide + 2 Glutathione <=> Glutathione disulfide + 2 H2O (R00274, EC 1.11.1.9). Catalysed by glutathione peroxidase: SPYALAB49_000534.
  4-Hydroxy-2-oxoglutarate <=> Glyoxylate. 4-Hydroxy-2-oxoglutarate <=> Pyruvate + Glyoxylate (R00470, EC 4.1.3.42). Catalysed by 2-dehydro-3-deoxyphosphogluconate aldolase / (4S)-4-hydroxy-2-oxoglutarate aldolase: eda.
  L-Asparagine <=> L-Aspartate. ATP + L-Aspartate + Ammonia <=> AMP + Diphosphate + L-Asparagine (R00483, EC 6.3.1.1). Catalysed by aspartate--ammonia ligase: asnA (SPYALAB49_001250).
  L-Asparagine <=> L-Aspartate. L-Asparagine + H2O <=> L-Aspartate + Ammonia (R00485, EC 3.5.1.1). Catalysed by L-asparaginase: SPYALAB49_001509.
  ITP <=> IMP. ITP + H2O <=> IMP + Diphosphate (R00720, EC 3.6.1.66). Catalysed by XTP/dITP diphosphohydrolase: rdgB.
  Ethanol <=> Acetaldehyde. Ethanol + NAD+ <=> Acetaldehyde + NADH + H+ (R00754, EC 1.1.1.1). Catalysed by acetaldehyde dehydrogenase / alcohol dehydrogenase: adh2; alcohol dehydrogenase, propanol-preferring: adhA.
  ADP-ribose <=> D-Ribose 5-phosphate. ADP-ribose + H2O <=> AMP + D-Ribose 5-phosphate (R01054, EC 3.6.1.13, 3.6.1.-). Catalysed by ADP-ribose diphosphatase: nudF (SPYALAB49_000393).
  Butanal <=> Butanoyl-CoA. Butanal + CoA + NAD+ <=> Butanoyl-CoA + NADH + H+ (R01172, EC 1.2.1.10). Catalysed by acetaldehyde dehydrogenase / alcohol dehydrogenase: adh2.
  L-Asparagine <=> 2-Oxosuccinamate. L-Asparagine + 2-Oxo acid <=> 2-Oxosuccinamate + L-Amino acid (R01346, EC 2.6.1.14). Catalysed by asparagine---oxo-acid transaminase: SPYALAB49_000569.
  Butanoic acid <=> Butanoyl-CoA. Butanoyl-CoA + Acetate <=> Butanoic acid + Acetyl-CoA (R01179, EC 2.8.3.8). Catalysed by acetate CoA/acetoacetate CoA-transferase alpha subunit: SPYALAB49_000158, SPYALAB49_001386; acetate CoA/acetoacetate CoA-transferase beta subunit: atoA.
  (R)-S-Lactoylglutathione <=> (R)-Lactate. (R)-S-Lactoylglutathione + H2O <=> Glutathione + (R)-Lactate (R01736, EC 3.1.2.6). Catalysed by hydroxyacylglutathione hydrolase: SPYALAB49_000565.
  (S)-Lactaldehyde <=> Methylglyoxal. (S)-Lactaldehyde + NAD+ <=> Methylglyoxal + NADH + H+ (R10715, EC 1.1.1.6). Catalysed by glycerol dehydrogenase: gldA.
  Nicotinamide-beta-riboside <=> Nicotinamide. Nicotinamide-beta-riboside + Orthophosphate <=> Nicotinamide + alpha-D-Ribose 1-phosphate (R02294, EC 2.4.2.1). Catalysed by purine-nucleoside phosphorylase: SPYALAB49_000724; purine-nucleoside phosphorylase: deoD.
  Nicotinamide D-ribonucleotide <=> NAD+. ATP + Nicotinamide D-ribonucleotide <=> Diphosphate + NAD+ (R00137, EC 2.7.7.18). Catalysed by nicotinate-nucleotide adenylyltransferase: nadD.
  Deoxycytidine <=> Deoxyuridine. Deoxycytidine + H2O <=> Deoxyuridine + Ammonia (R02485, EC 3.5.4.5). Catalysed by cytidine deaminase: cdd.
  Deoxyuridine <=> dUMP. ATP + Deoxyuridine <=> ADP + dUMP (R02099, EC 2.7.1.21). Catalysed by thymidine kinase: SPYALAB49_000859.
  Deoxyuridine <=> Uracil. Deoxyuridine + Orthophosphate <=> Uracil + 2-Deoxy-D-ribose 1-phosphate (R02484, EC 2.4.2.3, 2.4.2.1). Catalysed by uridine phosphorylase: udp; purine-nucleoside phosphorylase: SPYALAB49_000724; purine-nucleoside phosphorylase: deoD.
  (R)-S-Lactoylglutathione <=> Methylglyoxal. (R)-S-Lactoylglutathione <=> Glutathione + Methylglyoxal (R02530, EC 4.4.1.5). Catalysed by lactoylglutathione lyase: SPYALAB49_000462.
  beta-D-Fructose 6-phosphate <=> alpha-D-Glucose 6-phosphate. alpha-D-Glucose 6-phosphate <=> beta-D-Fructose 6-phosphate (R02740, EC 5.3.1.9). Catalysed by glucose-6-phosphate isomerase: pgi.
  2-Deoxy-D-ribose 1-phosphate <=> 2-Deoxy-D-ribose 5-phosphate (R02749, EC 5.4.2.7). Catalysed by phosphopentomutase: deoB.
  2-Deoxy-D-ribose 5-phosphate <=> D-Glyceraldehyde 3-phosphate. 2-Deoxy-D-ribose 5-phosphate <=> D-Glyceraldehyde 3-phosphate + Acetaldehyde (R01066, EC 4.1.2.4). Catalysed by deoxyribose-phosphate aldolase: deoC (SPYALAB49_001576).
  3-Oxoacyl-[acyl-carrier protein] <=> (3R)-3-Hydroxyacyl-[acyl-carrier protein]. (3R)-3-Hydroxyacyl-[acyl-carrier protein] + NADP+ <=> 3-Oxoacyl-[acyl-carrier protein] + NADPH + H+ (R02767, EC 1.1.1.100). Catalysed by 3-oxoacyl-[acyl-carrier protein] reductase: SPYALAB49_000389, fabG.
  (3R)-3-Hydroxyacyl-[acyl-carrier protein] <=> trans-2,3-Dehydroacyl-[acyl-carrier protein]. (3R)-3-Hydroxyacyl-[acyl-carrier protein] <=> trans-2,3-Dehydroacyl-[acyl-carrier protein] + H2O (R10208, EC 4.2.1.59). Catalysed by 3-hydroxyacyl-[acyl-carrier-protein] dehydratase: fabZ.
  UDP-N-acetylmuramoyl-L-alanine <=> UDP-N-acetylmuramoyl-L-alanyl-D-glutamate. ATP + UDP-N-acetylmuramoyl-L-alanine + D-Glutamate <=> ADP + Orthophosphate + UDP-N-acetylmuramoyl-L-alanyl-D-glutamate (R02783, EC 6.3.2.9). Catalysed by UDP-N-acetylmuramoylalanine--D-glutamate ligase: murD (SPYALAB49_001235).
  UDP-N-acetylmuramoyl-L-alanyl-D-glutamate <=> UDP-N-acetylmuramoyl-L-alanyl-gamma-D-glutamyl-L-lysine. ATP + UDP-N-acetylmuramoyl-L-alanyl-D-glutamate + L-Lysine <=> ADP + Orthophosphate + UDP-N-acetylmuramoyl-L-alanyl-gamma-D-glutamyl-L-lysine (R02786, EC 6.3.2.7). Catalysed by UDP-N-acetylmuramoyl-L-alanyl-D-glutamate-L-lysine ligase: murE (SPYALAB49_000354).
  UDP-N-acetylmuramoyl-L-alanyl-gamma-D-glutamyl-L-lysine <=> UDPMurNAc(oyl-L-Ala-D-gamma-Glu-L-Lys-D-Ala-D-Ala). ATP + UDP-N-acetylmuramoyl-L-alanyl-gamma-D-glutamyl-L-lysine + D-Alanyl-D-alanine <=> ADP + Orthophosphate + UDPMurNAc(oyl-L-Ala-D-gamma-Glu-L-Lys-D-Ala-D-Ala) (R04573, EC 6.3.2.10). Catalysed by UDP-N-acetylmuramoyl-tripeptide--D-alanyl-D-alanine ligase: murF.
  UDPMurNAc(oyl-L-Ala-D-gamma-Glu-L-Lys-D-Ala-D-Ala) <=> MurAc(oyl-L-Ala-D-gamma-Glu-L-Lys-D-Ala-D-Ala)-diphospho-undecaprenol. UDPMurNAc(oyl-L-Ala-D-gamma-Glu-L-Lys-D-Ala-D-Ala) + di-trans,poly-cis-Undecaprenyl phosphate <=> UMP + MurAc(oyl-L-Ala-D-gamma-Glu-L-Lys-D-Ala-D-Ala)-diphospho-undecaprenol (R05629, EC 2.7.8.13). Catalysed by phospho-N-acetylmuramoyl-pentapeptide-transferase: mraY.
  MurAc(oyl-L-Ala-D-gamma-Glu-L-Lys-D-Ala-D-Ala)-diphospho-undecaprenol <=> Undecaprenyl-diphospho-N-acetylmuramoyl-(N-acetylglucosamine)-L-alanyl-gamma-D-glutamyl-L-lysyl-D-alanyl-D-alanine. MurAc(oyl-L-Ala-D-gamma-Glu-L-Lys-D-Ala-D-Ala)-diphospho-undecaprenol + UDP-N-acetyl-alpha-D-glucosamine <=> Undecaprenyl-diphospho-N-acetylmuramoyl-(N-acetylglucosamine)-L-alanyl-gamma-D-glutamyl-L-lysyl-D-alanyl-D-alanine + UDP (R05662, EC 2.4.1.227). Catalysed by UDP-N-acetylglucosamine--N-acetylmuramyl-(pentapeptide) pyrophosphoryl-undecaprenol N-acetylglucosamine transferase: murG.
  Undecaprenyl-diphospho-N-acetylmuramoyl-(N-acetylglucosamine)-L-alanyl-gamma-D-glutamyl-L-lysyl-D-alanyl-D-alanine <=> Undecaprenyl-diphospho-N-acetylmuramoyl-(N-acetylglucosamine)-L-alanyl-D-isoglutaminyl-L-lysyl-D-alanyl-D-alanine. ATP + Undecaprenyl-diphospho-N-acetylmuramoyl-(N-acetylglucosamine)-L-alanyl-gamma-D-glutamyl-L-lysyl-D-alanyl-D-alanine + Ammonia <=> ADP + Orthophosphate + Undecaprenyl-diphospho-N-acetylmuramoyl-(N-acetylglucosamine)-L-alanyl-D-isoglutaminyl-L-lysyl-D-alanyl-D-alanine (R05030, EC 6.3.5.13). Catalysed by lipid II isoglutaminyl synthase (glutamine-hydrolysing): SPYALAB49_000784; lipid II isoglutaminyl synthase (glutamine-hydrolysing): SPYALAB49_000785.
  Undecaprenyl-diphospho-N-acetylmuramoyl-(N-acetylglucosamine)-L-alanyl-gamma-D-glutamyl-L-lysyl-D-alanyl-D-alanine <=> Undecaprenyl-diphospho-N-acetylmuramoyl-(N-acetylglucosamine)-L-alanyl-gamma-D-glutamyl-L-lysyl-(L-alanyl)-D-alanyl-D-alanine. L-Alanyl-tRNA + Undecaprenyl-diphospho-N-acetylmuramoyl-(N-acetylglucosamine)-L-alanyl-gamma-D-glutamyl-L-lysyl-D-alanyl-D-alanine <=> tRNA(Ala) + Undecaprenyl-diphospho-N-acetylmuramoyl-(N-acetylglucosamine)-L-alanyl-gamma-D-glutamyl-L-lysyl-(L-alanyl)-D-alanyl-D-alanine (R08779, EC 2.3.2.10). Catalysed by serine/alanine adding enzyme: SPYALAB49_000543.
  Undecaprenyl-diphospho-N-acetylmuramoyl-(N-acetylglucosamine)-L-alanyl-gamma-D-glutamyl-L-lysyl-(L-alanyl)-D-alanyl-D-alanine <=> Undecaprenyl-diphospho-N-acetylmuramoyl-(N-acetylglucosamine)-L-alanyl-gamma-D-glutamyl-L-lysyl-(L-alanyl-L-alanyl)-D-alanyl-D-alanine. L-Alanyl-tRNA + Undecaprenyl-diphospho-N-acetylmuramoyl-(N-acetylglucosamine)-L-alanyl-gamma-D-glutamyl-L-lysyl-(L-alanyl)-D-alanyl-D-alanine <=> tRNA(Ala) + Undecaprenyl-diphospho-N-acetylmuramoyl-(N-acetylglucosamine)-L-alanyl-gamma-D-glutamyl-L-lysyl-(L-alanyl-L-alanyl)-D-alanyl-D-alanine (R08780, EC 2.3.2.-). Catalysed by alanine adding enzyme: SPYALAB49_000542.
  XTP <=> Xanthosine 5'-phosphate. XTP + H2O <=> Xanthosine 5'-phosphate + Diphosphate (R02720, EC 3.6.1.66). Catalysed by XTP/dITP diphosphohydrolase: rdgB.
  Pantetheine <=> Pantetheine 4'-phosphate. ATP + Pantetheine <=> ADP + Pantetheine 4'-phosphate (R02971, EC 2.7.1.33). Catalysed by type I pantothenate kinase: coaA.
  3-Mercaptolactate <=> Mercaptopyruvate. 3-Mercaptolactate + NAD+ <=> Mercaptopyruvate + NADH + H+ (R03104, EC 1.1.1.27). Catalysed by L-lactate dehydrogenase: SPYALAB49_000870.
  UDP-N-acetylmuramoyl-L-alanine <=> UDP-N-acetylmuramate. ATP + UDP-N-acetylmuramate + L-Alanine <=> ADP + Orthophosphate + UDP-N-acetylmuramoyl-L-alanine (R03193, EC 6.3.2.8). Catalysed by UDP-N-acetylmuramate--alanine ligase: murC (SPYALAB49_000322).
  Carbamate <=> Carbamoyl phosphate. ATP + Carbamate <=> ADP + Carbamoyl phosphate (R01395, EC 2.7.2.2, 6.3.5.5). Catalysed by carbamate kinase: arcC; carbamoyl-phosphate synthase large subunit: carB; carbamoyl-phosphate synthase small subunit: carA.
  L-Selenocysteine <=> L-Alanine + Hydrogen selenide. L-Selenocysteine + Reduced acceptor <=> Hydrogen selenide + L-Alanine + Acceptor (R03599, EC 4.4.1.16). Catalysed by cysteine desulfurase / selenocysteine lyase: sufS (SPYALAB49_000277).
  Glutaminyl-tRNA <=> L-Glutamyl-tRNA(Gln). Glutaminyl-tRNA + L-Glutamate + Orthophosphate + ADP <=> L-Glutamyl-tRNA(Gln) + L-Glutamine + ATP + H2O (R03905, EC 6.3.5.7). Catalysed by aspartyl-tRNA(Asn)/glutamyl-tRNA(Gln) amidotransferase subunit A: gatA (SPYALAB49_001500); aspartyl-tRNA(Asn)/glutamyl-tRNA(Gln) amidotransferase subunit B: gatB (SPYALAB49_001499); aspartyl-tRNA(Asn)/glutamyl-tRNA(Gln) amidotransferase subunit C: gatC (SPYALAB49_001501).
  L-Glutamyl-tRNA(Gln) <=> L-Glutamate. ATP + L-Glutamate + tRNA(Gln) <=> AMP + Diphosphate + L-Glutamyl-tRNA(Gln) (R03651, EC 6.1.1.24). Catalysed by nondiscriminating glutamyl-tRNA synthetase: gltX.
  L-Selenocystathionine <=> Selenohomocysteine. L-Selenocystathionine + H2O <=> Selenohomocysteine + Ammonia + Pyruvate (R04941, EC 4.4.1.13). Catalysed by cysteine-S-conjugate beta-lyase: metC.
  L-Selenomethionine <=> Selenomethionyl-tRNA(Met). ATP + L-Selenomethionine + tRNA(Met) <=> AMP + Diphosphate + Selenomethionyl-tRNA(Met) (R04773, EC 6.1.1.10). Catalysed by methionyl-tRNA synthetase: SPYALAB49_000376.
  trans-3-Chloroallyl aldehyde <=> trans-3-Chloro-2-propene-1-ol. trans-3-Chloro-2-propene-1-ol + NAD+ <=> trans-3-Chloroallyl aldehyde + NADH + H+ (R05233, EC 1.1.1.1). Catalysed by acetaldehyde dehydrogenase / alcohol dehydrogenase: adh2; alcohol dehydrogenase, propanol-preferring: adhA.
  cis-3-Chloroallyl aldehyde <=> cis-3-Chloro-2-propene-1-ol. cis-3-Chloro-2-propene-1-ol + NAD+ <=> cis-3-Chloroallyl aldehyde + NADH + H+ (R05234, EC 1.1.1.1). Catalysed by acetaldehyde dehydrogenase / alcohol dehydrogenase: adh2; alcohol dehydrogenase, propanol-preferring: adhA.
  4-Chlorocatechol <=> 5-Chloro-2-hydroxymuconic semialdehyde. 4-Chlorocatechol + Oxygen <=> 5-Chloro-2-hydroxymuconic semialdehyde (R05406, EC 1.13.11.2). Catalysed by catechol 2,3-dioxygenase: SPYALAB49_001770.
  (R)-Lipoate <=> Lipoyl-AMP. ATP + (R)-Lipoate <=> Diphosphate + Lipoyl-AMP (R07770, EC 6.3.1.20). Catalysed by lipoate---protein ligase: SPYALAB49_000783, SPYALAB49_000919.
  N-Acetyl-D-galactosamine <=> N-Acetyl-D-galactosamine 6-phosphate. N-Acetyl-D-galactosamine + Protein N(pi)-phospho-L-histidine <=> N-Acetyl-D-galactosamine 6-phosphate + Protein histidine (R08366, EC 2.7.1.-). Catalysed by N-acetylgalactosamine PTS system EIIA component: SPYALAB49_000555; N-acetylgalactosamine PTS system EIIB component: agaV (SPYALAB49_000553); N-acetylgalactosamine PTS system EIIC component: SPYALAB49_000552; N-acetylgalactosamine PTS system EIID component: SPYALAB49_000551.
  D-Galactosamine <=> D-Galactosamine 6-phosphate. D-Galactosamine + Protein N(pi)-phospho-L-histidine <=> D-Galactosamine 6-phosphate + Protein histidine (R08367, EC 2.7.1.-). Catalysed by N-acetylgalactosamine PTS system EIIA component: SPYALAB49_000555.
  scyllo-Inositol <=> 2,4,6/3,5-Pentahydroxycyclohexanone. scyllo-Inositol + NADP+ <=> 2,4,6/3,5-Pentahydroxycyclohexanone + NADPH + H+ (R09954, EC 1.1.1.-). Catalysed by scyllo-inositol 2-dehydrogenase (NADP+): SPYALAB49_000390.
  Maltose 6'-phosphate <=> Maltose. Maltose 6'-phosphate + H2O <=> Maltose + Orthophosphate (R10486, EC 3.1.3.90). Catalysed by maltose 6'-phosphate phosphatase: SPYALAB49_001677.
  Propan-2-ol <=> Acetone. Propan-2-ol + NAD+ <=> Acetone + NADH + H+ (R10703, EC 1.1.1.-). Catalysed by alcohol dehydrogenase: SPYALAB49_000832.
  Propane-1,2-diol <=> Hydroxyacetone. Propane-1,2-diol + NAD+ <=> Hydroxyacetone + NADH + H+ (R10717, EC 1.1.1.6). Catalysed by glycerol dehydrogenase: gldA.
  L-Allothreonine <=> L-2-Amino-3-oxobutanoic acid. L-Allothreonine + NADP+ <=> L-2-Amino-3-oxobutanoic acid + NADPH + H+ (R10851, EC 1.1.1.381). Catalysed by 3-hydroxy acid dehydrogenase / malonic semialdehyde reductase: ydfG.
  (S)-2-Aminobutanoate <=> 2-Oxobutanoate. (S)-2-Aminobutanoate + 2-Oxoglutarate <=> 2-Oxobutanoate + L-Glutamate (R10991, EC 2.6.1.42). Catalysed by branched-chain amino acid aminotransferase: ilvE.
  (R)-Lipoate <=> Enzyme N6-(lipoyl)lysine. ATP + (R)-Lipoate + [Lipoyl-carrier protein]-L-lysine <=> Protein N6-(lipoyl)lysine + AMP + Diphosphate (R11143, EC 6.3.1.20). Catalysed by lipoate---protein ligase: SPYALAB49_000783, SPYALAB49_000919.
  Acyl-[acyl-carrier protein] <=> Acyl phosphate. Acyl-[acyl-carrier protein] + Orthophosphate <=> Acyl phosphate + Acyl-carrier protein (R12240, EC 2.3.1.274). Catalysed by phosphate acyltransferase: plsX (SPYALAB49_000049).
  (R)-Lipoate <=> Lipoylprotein. ATP + (R)-Lipoate + Glycine cleavage system H <=> Lipoylprotein + AMP + Diphosphate (R12433, EC 6.3.1.20). Catalysed by lipoate---protein ligase: SPYALAB49_000783, SPYALAB49_000919.
  Dihydrolipoate <=> Dihydrolipoyl-AMP. ATP + Dihydrolipoate <=> Dihydrolipoyl-AMP + Diphosphate (R12434). Catalysed by lipoate---protein ligase: SPYALAB49_000783, SPYALAB49_000919.
  Acyl-[acyl-carrier protein] + Malonyl-[acyl-carrier protein] <=> 3-Oxoacyl-[acyl-carrier protein] + CO2 + Acyl-carrier protein (R02768, EC 2.3.1.179). Catalysed by 3-oxoacyl-[acyl-carrier-protein] synthase II: fabF.

[Other genes on the map]
  SPYALAB49_000163: hypothetical protein [K02107]
  atpB (SPYALAB49_000604): ATP synthase F0, [K02108]
  atpF (SPYALAB49_000605): ATP synthase F0, [K02109]
  atpE (SPYALAB49_000603): ATP synthase subunit c [K02110]
  atpA (SPYALAB49_000607): ATP synthase F1, alpha subunit [K02111; EC 7.1.2.2, 7.2.2.1]
  atpD (SPYALAB49_000609): ATP synthase F1, beta subunit [K02112; EC 7.1.2.2, 7.2.2.1]
  atpH (SPYALAB49_000606): ATP synthase F1, delta subunit [K02113]
  atpC (SPYALAB49_000610): ATP synthase F1, epsilon subunit [K02114]
  atpG (SPYALAB49_000608): ATP synthase F1, gamma subunit [K02115]
  ntpA (SPYALAB49_000170): V-type sodium ATPase catalytic subunit [K02117; EC 7.1.2.2, 7.2.2.1]
  ntpB (SPYALAB49_000171): V-type sodium ATPase subunit [K02118]
  SPYALAB49_000167: ATP synthase (C/AC39) subunit [K02119]
  subunit: V/A-type H+/Na+-transporting ATPase subunit D [K02120]
  ntpE (SPYALAB49_000166): V-type sodium ATP synthase subunit E [K02121]
  SPYALAB49_000168: ATP synthase (F/14-kDa) subunit [K02122]
  SPYALAB49_000164: V-type ATPase 116 kDa subunit [K02123]
  ntpK (SPYALAB49_000165): V-type sodium ATPase subunit K [K02124]
  nagB (SPYALAB49_001138): glucosamine-6-phosphate isomerase [K02564; EC 3.5.99.6]
  pbp1b (SPYALAB49_000123): penicillin-binding protein 1B [K03693]
  pbp1a (SPYALAB49_001397): penicillin-binding protein 1A [K05366; EC 2.4.99.28, 3.4.16.4]
  SPYALAB49_000281: D-alanyl-D-alanine carboxypeptidase [K07258; EC 3.4.16.4]
  SPYALAB49_000816: D-alanyl-D-alanine carboxypeptidase [K07258; EC 3.4.16.4]
  SPYALAB49_001495: D-alanyl-D-alanine carboxypeptidase family protein [K07260; EC 3.4.17.14]
  SPYALAB49_001734: penicillin-binding, 1A family protein [K12555; EC 2.4.99.28, 3.4.16.4]
  pbpX (SPYALAB49_001409): penicillin-binding protein 2X [K12556]

Name of this pathway: Metabolic pathways - Streptococcus pyogenes Alab49 (serotype M53)
KEGG pathway stz01100

[Modules complete in this genome]
  Cysteine biosynthesis, serine => cysteine (M00021)
  Shikimate pathway, phosphoenolpyruvate + erythrose-4P => chorismate (M00022)
  C10-C20 isoprenoid biosynthesis, bacteria (M00364)
  De novo purine biosynthesis, PRPP + glutamine => IMP (M00048)
  C1-unit interconversion, prokaryotes (M00140)
  Histidine degradation, histidine => N-formiminoglutamate => glutamate (M00045)
  Glycolysis, core module involving three-carbon compounds (M00002)
  PRPP biosynthesis, ribose-5P => PRPP (M00005)
  Glycolysis (Embden-Meyerhof pathway), glucose => pyruvate (M00001)
  Pentose phosphate pathway, non-oxidative phase, fructose-6P => ribose-5P (M00007)
  Proline biosynthesis, glutamate => proline (M00015)
  Coenzyme A biosynthesis, pantothenate => CoA (M00120)
  UDP-Glc biosynthesis, Glc => UDP-Glc (M00549)
  Ascorbate degradation, ascorbate => D-xylulose-5P (M00550)
  F-type ATPase, prokaryotes and chloroplasts (M00157)
  V/A-type ATPase, prokaryotes (M00159)
  Phosphate acetyltransferase-acetate kinase pathway, acetyl-CoA => acetate (M00579)
  Fatty acid biosynthesis, initiation (M00082)
  Fatty acid biosynthesis, elongation (M00083)
  Pyruvate oxidation, pyruvate => acetyl-CoA (M00307)
  dTDP-L-Rha biosynthesis, Glc-1P => dTDP-L-Rha (M00793)
  UDP-GlcNAc biosynthesis, prokaryotes, Fru-6P => UDP-GlcNAc (M00909)
  UDP-MurNAc biosynthesis, Fru-6P => UDP-MurNAc (M00995)

[Related pathways]
  Glycolysis / Gluconeogenesis; Citrate cycle (TCA cycle); Pentose phosphate pathway; Pentose and glucuronate interconversions; Fructose and mannose metabolism; Galactose metabolism; Ascorbate and aldarate metabolism; Fatty acid biosynthesis; Fatty acid degradation; Oxidative phosphorylation; Arginine biosynthesis; Purine metabolism; Pyrimidine metabolism; Alanine, aspartate and glutamate metabolism; Glycine, serine and threonine metabolism; Cysteine and methionine metabolism; Valine, leucine and isoleucine degradation; Valine, leucine and isoleucine biosynthesis; Lysine degradation; Arginine and proline metabolism; Carbapenem biosynthesis; Histidine metabolism; Tyrosine metabolism; Benzoate degradation; Tryptophan metabolism; Phenylalanine, tyrosine and tryptophan biosynthesis; Taurine and hypotaurine metabolism; Selenocompound metabolism; Cyanoamino acid metabolism; D-Amino acid metabolism; Glutathione metabolism; Starch and sucrose metabolism; Other glycan degradation; Amino sugar and nucleotide sugar metabolism; Streptomycin biosynthesis; Polyketide sugar unit biosynthesis; Acarbose and validamycin biosynthesis; O-Antigen nucleotide sugar biosynthesis; O-Antigen repeat unit biosynthesis; Exopolysaccharide biosynthesis; Peptidoglycan biosynthesis; Teichoic acid biosynthesis; Glycerolipid metabolism; Inositol phosphate metabolism; Glycerophospholipid metabolism; Pyruvate metabolism; Xylene degradation; Chloroalkane and chloroalkene degradation; Naphthalene degradation; Aminobenzoate degradation; Glyoxylate and dicarboxylate metabolism; Propanoate metabolism; Styrene degradation; Butanoate metabolism; One carbon pool by folate; Methane metabolism; Carbon fixation by Calvin cycle; Other carbon fixation pathways; Thiamine metabolism; Riboflavin metabolism; Vitamin B6 metabolism; Nicotinate and nicotinamide metabolism; Pantothenate and CoA biosynthesis; Biotin metabolism; Lipoic acid metabolism; Folate biosynthesis; Terpenoid backbone biosynthesis; Nitrogen metabolism; Sulfur metabolism; Biosynthesis of various plant secondary metabolites
